Cardiolipin Biosynthesis CL(20:5(5Z,8Z,11Z,14Z,17Z)/18:2(9Z,12Z)/18:0/18:2(9Z,12Z)) (SMP0325109)

Organism: Mus musculus
Category: Metabolite Pathway / Metabolic

Summary:
Cardiolipin (CL) is an important component of the inner mitochondrial membrane where it constitutes about 20% of the total lipid composition. It is essential for the optimal function of numerous enzymes that are involved in mitochondrial energy metabolism (Wikipedia). Cardiolipin biosynthesis occurs mainly in the mitochondria, but there also exists an alternative synthesis route for CDP-diacylglycerol that takes place in the endoplasmic reticulum. This second route may supplement this pathway. All membrane-localized enzymes are coloured dark green in the image. First, dihydroxyacetone phosphate (or glycerone phosphate) from glycolysis is used by the cytosolic enzyme glycerol-3-phosphate dehydrogenase [NAD(+)] to synthesize sn-glycerol 3-phosphate. Second, the mitochondrial outer membrane enzyme glycerol-3-phosphate acyltransferase esterifies an acyl-group to the sn-1 position of sn-glycerol 3-phosphate to form 1-acyl-sn-glycerol 3-phosphate (lysophosphatidic acid or LPA). Third, the enzyme 1-acyl-sn-glycerol-3-phosphate acyltransferase converts LPA into phosphatidic acid (PA or 1,2-diacyl-sn-glycerol 3-phosphate) by esterifying an acyl-group to the sn-2 position of the glycerol backbone. PA is then transferred to the inner mitochondrial membrane to continue cardiolipin synthesis. Fourth, magnesium-dependent phosphatidate cytidylyltransferase catalyzes the conversion of PA into CDP-diacylglycerol. Fifth, CDP-diacylglycerol--glycerol-3-phosphate 3-phosphatidyltransferase synthesizes phosphatidylglycerophosphate (PGP). Sixth, phosphatidylglycerophosphatase and protein-tyrosine phosphatase dephosphorylates PGP to form phosphatidylglycerol (PG). Last, cardiolipin synthase catalyzes the synthesis of cardiolipin by transferring a phosphatidyl group from a second CDP-diacylglycerol to PG. It requires a divalent metal cation cofactor.

Reactions among these elements:
1. Dihydroxyacetone phosphate + NADH => Glycerol 3-phosphate + NAD; catalyst: Glycerol-3-phosphate dehydrogenase [NAD(+)], cytoplasmic (Gpd1)
2. Eicosapentaenoyl-CoA + Glycerol 3-phosphate => Coenzyme A + LysoPA(20:5(5Z,8Z,11Z,14Z,17Z)/0:0); catalyst: Glycerol-3-phosphate acyltransferase (Gpam)

Proteins:
Glycerol-3-phosphate dehydrogenase [NAD(+)], cytoplasmic (Gpd1, P13707); Glycerol-3-phosphate dehydrogenase [NAD(+)], cytoplasmic (Gpd1, Q5DTS5); 1-Acyl-sn-glycerol-3-phosphate acyltransferase epsilon (Agpat5, Q9D1E8); 1-acyl-sn-glycerol-3-phosphate acyltransferase epsilon (Agpat5, Q8CGN6); Phosphatidate cytidylyltransferase 2 (Cds2, Q99L43); Phosphatidate cytidylyltransferase 2 (Cds2, Q6NSU1); CDP-diacylglycerol--glycerol-3-phosphate 3-phosphatidyltransferase, mitochondrial (Pgs1, Q8BHF7); CDP-diacylglycerol--glycerol-3-phosphate 3-phosphatidyltransferase, mitochondrial (Pgs1, Q8R4R7); Phosphatidylglycerophosphatase and protein-tyrosine phosphatase 1 (Ptpmt1, Q66GT5); Phosphatidylglycerophosphatase and protein-tyrosine phosphatase 1 (Ptpmt1, Q9D622); Glycerol-3-phosphate acyltransferase; Cardiolipin synthase

Genes in the diagram:
Gpam, Crls1

Metabolites:
CDP-DG(18:0/18:2(9Z,12Z)); Coenzyme A; Cytidine monophosphate; Cytidine triphosphate; Dihydroxyacetone phosphate; Eicosapentaenoyl-CoA; Glycerol 3-phosphate; Hydrogen Ion; Linoleoyl-CoA; LysoPA(20:5(5Z,8Z,11Z,14Z,17Z)/0:0); NAD; NADH; PA(20:5(5Z,8Z,11Z,14Z,17Z)/18:2(9Z,12Z)); PG(16:0/16:0); Phosphate; Pyrophosphate; Water

References:
PMID 3027100, PMID 3755721, PMID 3015943, PMID 1721057, PMID 16682971, PMID 16141072